# Metabolic pathways - Xanthomonas campestris pv. campestris ATCC 33913 (part 7 of 8)
KEGG pathway xcc01100
Organism: Xanthomonas campestris pv. campestris ATCC 33913 (Prokaryotes > Bacteria > other Gammaproteobacteria > Xanthomonas)
Derived from the reference map by orthology, which does not show that the pathway is active here.

Further reactions:
* 1-Phosphatidyl-D-myo-inositol <=> Inositol 1-phosphate. 1-Phosphatidyl-D-myo-inositol + H2O <=> Inositol 1-phosphate + 1,2-Diacyl-sn-glycerol (R03332, EC 3.1.4.3). Catalysed by phospholipase C: XCC0947, plcN (XCC3037).
* Inositol 1-phosphate <=> myo-Inositol. Inositol 1-phosphate + H2O <=> myo-Inositol + Orthophosphate (R01185, EC 3.1.3.25). Catalysed by myo-inositol-1(or 4)-monophosphatase: suhB.
* Menaquinone <=> Menaquinol. Menaquinone + H+ + NADH <=> Menaquinol + NAD+ (R02964, EC 1.6.5.2). Catalysed by NAD(P)H dehydrogenase (quinone): XCC0060; NAD(P)H dehydrogenase (quinone): XCC0859, wrbA (XCC3668); NAD(P)H dehydrogenase (quinone): XCC0321.
* 4-Hydroxybenzoate <=> 4-Hydroxybenzaldehyde. 4-Hydroxybenzaldehyde + NAD+ + H2O <=> 4-Hydroxybenzoate + NADH + H+ (R01293, EC 1.2.1.28). Catalysed by benzaldehyde dehydrogenase (NAD): xylC.
* 4-Hydroxybenzoate <=> 3,4-Dihydroxybenzoate. 4-Hydroxybenzoate + Oxygen + NADPH + H+ <=> 3,4-Dihydroxybenzoate + NADP+ + H2O (R01298, EC 1.14.13.2). Catalysed by p-hydroxybenzoate 3-monooxygenase: pobA (XCC0356).
* 2-Polyprenyl-6-methoxyphenol <=> 2-Polyprenyl-6-methoxy-1,4-benzoquinone. 2-Polyprenyl-6-methoxyphenol + Oxygen <=> 2-Polyprenyl-6-methoxy-1,4-benzoquinone + H2O (R08773, EC 1.14.13.-). Catalysed by 2-octaprenyl-6-methoxyphenol hydroxylase: ubiH.
* 2-Polyprenyl-6-methoxy-1,4-benzoquinone <=> 2-Polyprenyl-3-methyl-6-methoxy-1,4-benzoquinone. 2-Polyprenyl-6-methoxy-1,4-benzoquinone + S-Adenosyl-L-methionine <=> 2-Polyprenyl-3-methyl-6-methoxy-1,4-benzoquinone + S-Adenosyl-L-homocysteine (R08774). Catalysed by demethylmenaquinone methyltransferase / 2-methoxy-6-polyprenyl-1,4-benzoquinol methylase: ubiE.
* 2-Polyprenyl-3-methyl-6-methoxy-1,4-benzoquinone <=> 2-Polyprenyl-3-methyl-5-hydroxy-6-methoxy-1,4-benzoquinone. 2-Polyprenyl-3-methyl-6-methoxy-1,4-benzoquinone + Reduced acceptor + Oxygen <=> 2-Polyprenyl-3-methyl-5-hydroxy-6-methoxy-1,4-benzoquinone + Acceptor + H2O (R08775, EC 1.14.13.-). Catalysed by 3-demethoxyubiquinol 3-hydroxylase: visC; 3-demethoxyubiquinol 3-hydroxylase: XCC0475.
* Links Ubiquinol and Ubiquinone. 2 Ubiquinol + Oxygen + 4 H+ <=> 2 Ubiquinone + 2 H2O + 4 H+ (R11325, EC 7.1.1.7). Catalysed by cytochrome bd ubiquinol oxidase subunit I: cydA (XCC2232), qxtA (XCC2662), XCC2813, cioA (XCC3691); cytochrome bd ubiquinol oxidase subunit II: cydB (XCC2233), qxtB (XCC2661), qxtB (XCC2812), cioB (XCC3692).
* Links Ubiquinol and Ubiquinone. 2 Ubiquinol + Oxygen + 8 H+ <=> 2 Ubiquinone + 2 H2O + 8 H+ (R11335, EC 7.1.1.3). Catalysed by cytochrome o ubiquinol oxidase subunit II: cyoA (XCC1159); cytochrome o ubiquinol oxidase subunit I: cyoB (XCC1160).
* L-Homocysteine <=> L-Methionine. S-Methyl-L-methionine + L-Homocysteine <=> 2 L-Methionine (R11063, EC 2.1.1.10). Catalysed by homocysteine S-methyltransferase: mmuM (XCC1344).
* meso-2,6-Diaminoheptanedioate <=> UDP-N-acetylmuramoyl-L-alanyl-gamma-D-glutamyl-meso-2,6-diaminopimelate. ATP + UDP-N-acetylmuramoyl-L-alanyl-D-glutamate + meso-2,6-Diaminoheptanedioate <=> ADP + Orthophosphate + UDP-N-acetylmuramoyl-L-alanyl-gamma-D-glutamyl-meso-2,6-diaminopimelate (R02788, EC 6.3.2.13). Catalysed by UDP-N-acetylmuramoyl-L-alanyl-D-glutamate--2,6-diaminopimelate ligase: murE (XCC0721).
* UDP-N-acetylmuramoyl-L-alanyl-gamma-D-glutamyl-meso-2,6-diaminopimelate <=> UDP-N-acetylmuramoyl-L-alanyl-D-glutamyl-6-carboxy-L-lysyl-D-alanyl-D-alanine. ATP + UDP-N-acetylmuramoyl-L-alanyl-gamma-D-glutamyl-meso-2,6-diaminopimelate + D-Alanyl-D-alanine <=> ADP + Orthophosphate + UDP-N-acetylmuramoyl-L-alanyl-D-glutamyl-6-carboxy-L-lysyl-D-alanyl-D-alanine (R04617, EC 6.3.2.10). Catalysed by UDP-N-acetylmuramoyl-tripeptide--D-alanyl-D-alanine ligase: murF (XCC0722).
* UDP-N-acetylmuramoyl-L-alanyl-D-glutamyl-6-carboxy-L-lysyl-D-alanyl-D-alanine <=> Undecaprenyl-diphospho-N-acetylmuramoyl-L-alanyl-D-glutamyl-meso-2,6-diaminopimeloyl-D-alanyl-D-alanine. UDP-N-acetylmuramoyl-L-alanyl-D-glutamyl-6-carboxy-L-lysyl-D-alanyl-D-alanine + di-trans,poly-cis-Undecaprenyl phosphate <=> UMP + Undecaprenyl-diphospho-N-acetylmuramoyl-L-alanyl-D-glutamyl-meso-2,6-diaminopimeloyl-D-alanyl-D-alanine (R05630, EC 2.7.8.13). Catalysed by phospho-N-acetylmuramoyl-pentapeptide-transferase: mraY (XCC0723).
* Undecaprenyl-diphospho-N-acetylmuramoyl-L-alanyl-D-glutamyl-meso-2,6-diaminopimeloyl-D-alanyl-D-alanine <=> Undecaprenyl-diphospho-N-acetylmuramoyl-(N-acetylglucosamine)-L-alanyl-D-glutamyl-meso-2,6-diaminopimeloyl-D-alanyl-D-alanine. Undecaprenyl-diphospho-N-acetylmuramoyl-L-alanyl-D-glutamyl-meso-2,6-diaminopimeloyl-D-alanyl-D-alanine + UDP-N-acetyl-alpha-D-glucosamine <=> Undecaprenyl-diphospho-N-acetylmuramoyl-(N-acetylglucosamine)-L-alanyl-D-glutamyl-meso-2,6-diaminopimeloyl-D-alanyl-D-alanine + UDP (R05032, EC 2.4.1.227). Catalysed by UDP-N-acetylglucosamine--N-acetylmuramyl-(pentapeptide) pyrophosphoryl-undecaprenol N-acetylglucosamine transferase: murG (XCC0725).
* UDP-glucose <=> D-Glucose 1-phosphate. UDP-glucose + H2O <=> UMP + D-Glucose 1-phosphate (R00287, EC 3.6.1.9). Catalysed by nucleoside triphosphate diphosphatase: XCC2881.
* Sucrose <=> D-Glucose + D-Fructose. Sucrose + H2O <=> D-Fructose + D-Glucose (R00801, EC 3.2.1.20). Catalysed by alpha-glucosidase: aglA (XCC2468), aglA (XCC2471), susB (XCC3163).
* Sucrose <=> D-Fructose. Sucrose + Amylose <=> D-Fructose + Amylose (R01823, EC 2.4.1.4). Catalysed by amylosucrase: XCC3359.
* alpha,alpha-Trehalose <=> D-Glucose. alpha,alpha-Trehalose + H2O <=> 2 D-Glucose (R00010, EC 3.2.1.28). Catalysed by alpha,alpha-trehalase: treA (XCC3529).
* UDP-glucose <=> alpha,alpha'-Trehalose 6-phosphate. UDP-glucose + alpha-D-Glucose 6-phosphate <=> UDP + alpha,alpha'-Trehalose 6-phosphate (R02737, EC 2.4.1.15). Catalysed by trehalose 6-phosphate synthase: ostA (XCC3082).
* alpha,alpha'-Trehalose 6-phosphate <=> alpha,alpha-Trehalose. alpha,alpha'-Trehalose 6-phosphate + H2O <=> alpha,alpha-Trehalose + Orthophosphate (R02778, EC 3.1.3.12). Catalysed by trehalose 6-phosphate phosphatase: ostB (XCC3080).
* Cellulose <=> Cellobiose. Cellulose + H2O <=> Cellulose + Cellobiose (R02886, EC 3.2.1.91). Catalysed by cellulose 1,4-beta-cellobiosidase: XCC3160, XCC3534.
* Cellobiose <=> D-Glucose. Cellobiose + H2O <=> 2 D-Glucose (R00306, EC 3.2.1.21). Catalysed by beta-glucosidase: bglX, bglS, celD, XCC2892, XCC4106.
* Cellulose <=> Cellodextrin. Cellulose + H2O <=> Cellulose + Cellodextrin (R11307, EC 3.2.1.4). Catalysed by endoglucanase: egl (XCC0026), egl (XCC0027), egl (XCC0028), egl2 (XCC2387), engXCA (XCC3521).
* Cellodextrin <=> Cellobiose. Cellodextrin + (n-2) H2O <=> (n-2) D-Glucose + Cellobiose (R02887, EC 3.2.1.21). Catalysed by beta-glucosidase: bglX, bglS, celD, XCC2892, XCC4106.
* Cellodextrin <=> Cellobiose (R11308, EC 3.2.1.4, 3.2.1.91). Catalysed by endoglucanase: egl, egl2, engXCA; cellulose 1,4-beta-cellobiosidase: XCC3160, XCC3534.
* beta-D-Glucoside <=> D-Glucose. beta-D-Glucoside + H2O <=> D-Glucose + ROH (R03527, EC 3.2.1.21). Catalysed by beta-glucosidase: bglX, bglS, celD, XCC2892, XCC4106.
* D-Glucuronolactone <=> D-Glucarate. D-Glucuronolactone + NAD+ + 2 H2O <=> D-Glucarate + NADH + H+ (R02957, EC 1.2.1.3). Catalysed by aldehyde dehydrogenase (NAD+): badH.
* D-Glucarate <=> 5-Dehydro-4-deoxy-D-glucarate. D-Glucarate <=> 5-Dehydro-4-deoxy-D-glucarate + H2O (R02752, EC 4.2.1.40). Catalysed by glucarate dehydratase: tcbD (XCC3242).
* 5-Dehydro-4-deoxy-D-glucarate <=> 2,5-Dioxopentanoate. 5-Dehydro-4-deoxy-D-glucarate <=> 2,5-Dioxopentanoate + H2O + CO2 (R02279, EC 4.2.1.41). Catalysed by 5-dehydro-4-deoxyglucarate dehydratase: dapA (XCC3245).
* D-Glucarate <=> 2-Dehydro-3-deoxy-D-glucarate. D-Glucarate <=> 2-Dehydro-3-deoxy-D-glucarate + H2O (R08056, EC 4.2.1.40). Catalysed by glucarate dehydratase: tcbD.
* L-Arabinono-1,4-lactone <=> L-Arabinonate. L-Arabinono-1,4-lactone + H2O <=> L-Arabinonate (R02526, EC 3.1.1.15). Catalysed by L-arabinonolactonase: XCC1745.
* O-Succinyl-L-homoserine <=> 2-Oxobutanoate. O-Succinyl-L-homoserine + H2O <=> 2-Oxobutanoate + Succinate + Ammonia (R00999, EC 2.5.1.48). Catalysed by cystathionine gamma-synthase: metB.
* O-Succinyl-L-homoserine <=> L-Homocysteine. O-Succinyl-L-homoserine + Hydrogen sulfide <=> L-Homocysteine + Succinate (R01288, EC 2.5.1.48). Catalysed by cystathionine gamma-synthase: metB.
* Indole-3-acetaldehyde <=> Indole-3-acetate. Indole-3-acetaldehyde + NAD+ + H2O <=> Indole-3-acetate + NADH + H+ (R02678, EC 1.2.1.3). Catalysed by aldehyde dehydrogenase (NAD+): badH.
* (Indol-3-yl)acetamide <=> Indole-3-acetate. (Indol-3-yl)acetamide + H2O <=> Indole-3-acetate + Ammonia (R03096, EC 3.5.1.4). Catalysed by amidase: gatAX.
* L-Formylkynurenine <=> Formylanthranilate. L-Formylkynurenine + H2O <=> Formylanthranilate + L-Alanine (R03936, EC 3.7.1.3). Catalysed by kynureninase: XCC1553.
* Anthranilate <=> L-Kynurenine. L-Kynurenine + H2O <=> Anthranilate + L-Alanine (R00987, EC 3.7.1.3). Catalysed by kynureninase: XCC1553.
* 3-Hydroxyanthranilate <=> Cinnavalininate. 2 3-Hydroxyanthranilate + 4 Oxygen <=> Cinnavalininate + 2 Superoxide + 2 Hydrogen peroxide + 2 H+ (R02670, EC 1.11.1.21, 1.11.1.6). Catalysed by catalase: katE (XCC1109), srpA (XCC3905), catB (XCC3949); catalase-peroxidase: katG.
* Nicotinate D-ribonucleotide <=> Nicotinate. Nicotinate D-ribonucleotide + Diphosphate + ADP + Orthophosphate <=> Nicotinate + 5-Phospho-alpha-D-ribose 1-diphosphate + ATP + H2O + H+ (R01724, EC 6.3.4.21). Catalysed by nicotinate phosphoribosyltransferase: pncB (XCC0681).
* Nicotinate D-ribonucleotide <=> Deamino-NAD+. Deamino-NAD+ + H2O <=> AMP + Nicotinate D-ribonucleotide (R03004, EC 3.6.1.22, 3.6.1.9). Catalysed by NAD+ diphosphatase: nudC (XCC0489); nucleoside triphosphate diphosphatase: XCC2881.
* Nicotinate D-ribonucleotide <=> Nicotinate D-ribonucleoside. Nicotinate D-ribonucleotide + H2O <=> Nicotinate D-ribonucleoside + Orthophosphate (R03346, EC 3.1.3.5). Catalysed by 5'-nucleotidase: XCC1547; 5'/3'-nucleotidase: surE.
* NAD+ <=> NADP+. ATP + NAD+ <=> ADP + NADP+ (R00104, EC 2.7.1.23). Catalysed by NAD+ kinase: XCC1546.
* dGDP <=> dGTP. dGTP + Pyruvate <=> dGDP + Phosphoenolpyruvate (R01858, EC 2.7.1.40). Catalysed by pyruvate kinase: pykA.
* dGDP <=> dGMP. ATP + dGMP <=> ADP + dGDP (R02090, EC 2.7.4.8). Catalysed by guanylate kinase: gmk.
* dCDP <=> dCMP. ATP + dCMP <=> ADP + dCDP (R01665, EC 2.7.4.25). Catalysed by CMP/dCMP kinase: cmk.
* 4-Methyl-2-oxopentanoate <=> L-Leucine. L-Leucine + H2O + NAD+ <=> 4-Methyl-2-oxopentanoate + Ammonia + NADH + H+ (R01088, EC 1.4.1.9). Catalysed by leucine dehydrogenase: leu.
* Links Enzyme N6-(lipoyl)lysine + 4-Methyl-2-oxopentanoate and [Dihydrolipoyllysine-residue (2-methylpropanoyl)transferase] S-(3-methylbutanoyl)dihydrolipoyllysine. 4-Methyl-2-oxopentanoate + Enzyme N6-(lipoyl)lysine <=> [Dihydrolipoyllysine-residue (2-methylpropanoyl)transferase] S-(3-methylbutanoyl)dihydrolipoyllysine + CO2 (R01702, EC 1.2.4.4). Catalysed by 2-oxoisovalerate dehydrogenase E1 component subunit alpha: pdhA; 2-oxoisovalerate dehydrogenase E1 component subunit beta: pdhB.
* 1,4-beta-D-Mannan <=> D-Mannose. 1,4-beta-D-Mannan + (n-1) H2O <=> n D-Mannose (R01332, EC 3.2.1.78). Catalysed by mannan endo-1,4-beta-mannosidase: XCC1778.
* L-Alanine <=> D-Alanine (R00401, EC 5.1.1.1). Catalysed by alanine racemase: alr (XCC3647).
* Formate <=> CO2. Formate + NAD+ <=> H+ + CO2 + NADH (R00519, EC 1.17.1.9). Catalysed by formate dehydrogenase major subunit: XCC2664.
* 4-Guanidinobutanamide <=> 4-Guanidinobutanoate. 4-Guanidinobutanamide + H2O <=> 4-Guanidinobutanoate + Ammonia (R03180, EC 3.5.1.4). Catalysed by amidase: gatAX.
* L-Arginine <=> D-Arginine (R00567, EC 5.1.1.10). Catalysed by amino-acid racemase: ygeA.
* Indole <=> L-Tryptophan. L-Serine + Indole <=> L-Tryptophan + H2O (R00674, EC 4.2.1.20). Catalysed by tryptophan synthase alpha chain: trpA; tryptophan synthase beta chain: trpB.
* Pyridoxal phosphate <=> Pyridoxamine phosphate. Pyridoxamine phosphate + H2O + Oxygen <=> Pyridoxal phosphate + Ammonia + Hydrogen peroxide (R00277, EC 1.4.3.5). Catalysed by pyridoxamine 5'-phosphate oxidase: pdxH.
* Pyridoxamine phosphate <=> Pyridoxamine. ATP + Pyridoxamine <=> ADP + Pyridoxamine phosphate (R02493, EC 2.7.1.35). Catalysed by pyridoxine kinase: pdxY.
* D-Gluconic acid <=> D-Glucono-1,5-lactone. D-Glucono-1,5-lactone + H2O <=> D-Gluconic acid (R01519, EC 3.1.1.17). Catalysed by gluconolactonase: GNL, gnl.
* D-Glucono-1,5-lactone <=> D-Glucose. D-Glucose + Ubiquinone <=> D-Glucono-1,5-lactone + Ubiquinol (R06620, EC 1.1.5.2). Catalysed by quinoprotein glucose dehydrogenase: gcd (XCC1575), gcd (XCC3083).
* D-Gluconic acid <=> 6-Phospho-D-gluconate. ATP + D-Gluconic acid <=> ADP + 6-Phospho-D-gluconate (R01737, EC 2.7.1.12). Catalysed by gluconokinase: idnK (XCC4079).
* 2-Dehydro-3-deoxy-D-gluconate <=> (4S)-4,6-Dihydroxy-2,5-dioxohexanoate. 2-Dehydro-3-deoxy-D-gluconate + NAD+ <=> (4S)-4,6-Dihydroxy-2,5-dioxohexanoate + NADH + H+ (R01542, EC 1.1.1.127). Catalysed by 2-dehydro-3-deoxy-D-gluconate 5-dehydrogenase: kduD (XCC0152).
* O-Phospho-L-serine <=> L-Cysteine. O-Phospho-L-serine + Hydrogen sulfide <=> L-Cysteine + Orthophosphate (R07274, EC 2.5.1.47). Catalysed by cysteine synthase: cysM, cysK.
* Tryptamine <=> Indole-3-acetaldehyde. Tryptamine + H2O + Oxygen <=> Indole-3-acetaldehyde + Ammonia + Hydrogen peroxide (R02173, EC 1.4.3.4). Catalysed by monoamine oxidase: XCC3278.
* Thymidine <=> dTMP. ATP + Thymidine <=> ADP + dTMP (R01567, EC 2.7.1.21). Catalysed by thymidine kinase: tdk (XCC4143).
* dTTP <=> dTMP. dTTP + H2O <=> dTMP + Diphosphate (R11323, EC 3.6.1.9, 3.6.1.-). Catalysed by nucleoside triphosphate diphosphatase: XCC2881; nucleoside triphosphate pyrophosphatase: XCC2610.
* dTMP <=> Thymine. dTMP + H2O <=> Thymine + 2-Deoxy-D-ribose 1-phosphate (R12956, EC 3.2.2.10). Catalysed by pyrimidine/purine-5'-nucleotide nucleosidase: XCC2496.
* Thymidine <=> dTMP. dTMP + H2O <=> Thymidine + Orthophosphate (R01569, EC 3.1.3.5). Catalysed by 5'-nucleotidase: XCC1547; 5'/3'-nucleotidase: surE.
* 7,8-Diaminononanoate <=> 8-Amino-7-(carboxyamino)nonanoate. 7,8-Diaminononanoate + CO2 <=> 8-Amino-7-(carboxyamino)nonanoate (R12933, EC 6.3.3.3). Catalysed by dethiobiotin synthetase: bioD.
* 3-Hydroxypimeloyl-CoA <=> 3-Oxopimeloyl-CoA. 3-Hydroxypimeloyl-CoA + NAD+ <=> 3-Oxopimeloyl-CoA + NADH + H+ (R05305, EC 1.1.1.35). Catalysed by 3-hydroxyacyl-CoA dehydrogenase / enoyl-CoA hydratase / 3-hydroxybutyryl-CoA epimerase: fadB; 3-hydroxyacyl-CoA dehydrogenase: fadB.
* 3-Oxopimeloyl-CoA <=> Glutaryl-CoA. 3-Oxopimeloyl-CoA + CoA <=> Glutaryl-CoA + Acetyl-CoA (R05586, EC 2.3.1.16). Catalysed by acetyl-CoA acyltransferase: fadA.
* Biotin <=> Biotinyl-5'-AMP. ATP + Biotin <=> Diphosphate + Biotinyl-5'-AMP (R01074, EC 6.3.4.15). Catalysed by BirA family transcriptional regulator, biotin operon repressor / biotin---[acetyl-CoA-carboxylase] ligase: birA (XCC3938).
* Biotinyl-5'-AMP <=> Holo-[carboxylase]. Biotinyl-5'-AMP + Apo-[carboxylase] <=> AMP + Holo-[carboxylase] (R05145, EC 6.3.4.15). Catalysed by BirA family transcriptional regulator, biotin operon repressor / biotin---[acetyl-CoA-carboxylase] ligase: birA.
* Allantoate <=> (S)-Ureidoglycine. Allantoate + H2O <=> (S)-Ureidoglycine + Ammonia + CO2 (R02423, EC 3.5.3.9). Catalysed by allantoate deiminase: amaB (XCC0284).
* HCO3- <=> CO2. HCO3- + H+ <=> CO2 + H2O (R10092, EC 4.2.1.1). Catalysed by carbonic anhydrase: cynT (XCC1419), cynT (XCC1530), yadF (XCC1556); carbonic anhydrase: ecaA (XCC3991).
* (S)-Ureidoglycine <=> Glycine. (S)-Ureidoglycine + Glyoxylate <=> Glycine + Oxalureate (R10908, EC 2.6.1.112). Catalysed by (S)-ureidoglycine---glyoxylate transaminase: XCC0283.
* alpha-Maltose 1-phosphate <=> Amylose. alpha-Maltose 1-phosphate + Amylose(n) <=> Orthophosphate + Amylose(n+2) (R09994, EC 2.4.99.16). Catalysed by starch synthase (maltosyl-transferring): XCC0133.
* Starch <=> Dextrin. Starch <=> Dextrin + Maltose (R02112, EC 3.2.1.1). Catalysed by alpha-amylase: amy (XCC0748); maltose alpha-D-glucosyltransferase / alpha-amylase: XCC0134.
* Maltodextrin <=> Maltose. Maltodextrin + H2O <=> Maltose (R11262, EC 3.2.1.1). Catalysed by alpha-amylase: amy; maltose alpha-D-glucosyltransferase / alpha-amylase: XCC0134.
* Maltose <=> D-Glucose. Maltose + H2O <=> 2 D-Glucose (R00028, EC 3.2.1.20). Catalysed by alpha-glucosidase: aglA, susB.
* Maltose <=> alpha,alpha-Trehalose (R01557, EC 5.4.99.16). Catalysed by maltose alpha-D-glucosyltransferase / alpha-amylase: XCC0134.
* Maltose <=> D-Glucose. Amylose + n D-Glucose <=> n Maltose (R05196, EC 2.4.1.25). Catalysed by 4-alpha-glucanotransferase: malQ.
* S-Adenosyl-L-homocysteine <=> S-Inosyl-L-homocysteine. S-Adenosyl-L-homocysteine + H2O <=> S-Inosyl-L-homocysteine + Ammonia (R00193, EC 3.5.4.28). Catalysed by 5-methylthioadenosine/S-adenosylhomocysteine deaminase: XCC2270.
* 7,8-Dihydrobiopterin <=> Biopterin. 7,8-Dihydrobiopterin + NADP+ <=> Biopterin + NADPH + H+ (R12644, EC 1.5.1.33). Catalysed by pteridine reductase: ptr1 (XCC3431).
* Tetrahydrobiopterin <=> Biopterin. Tetrahydrobiopterin + 2 NADP+ <=> Biopterin + 2 NADPH + 2 H+ (R01812, EC 1.5.1.33). Catalysed by pteridine reductase: ptr1.
* Tetrahydrobiopterin <=> 4a-Hydroxytetrahydrobiopterin. L-Phenylalanine + Tetrahydrobiopterin + Oxygen <=> L-Tyrosine + 4a-Hydroxytetrahydrobiopterin (R07211, EC 1.14.16.1). Catalysed by phenylalanine-4-hydroxylase: pah.
* 4a-Hydroxytetrahydrobiopterin <=> Dihydrobiopterin. 4a-Hydroxytetrahydrobiopterin <=> Dihydrobiopterin + H2O (R04734, EC 4.2.1.96). Catalysed by 4a-hydroxytetrahydrobiopterin dehydratase: phhb (XCC2080).
* Tetrahydrobiopterin <=> 7,8-Dihydrobiopterin. Tetrahydrobiopterin + NADP+ <=> 7,8-Dihydrobiopterin + NADPH + H+ (R11765, EC 1.5.1.3, 1.5.1.33). Catalysed by dihydrofolate reductase: folA; pteridine reductase: ptr1.
* Naringenin <=> Naringenin 7-O-beta-D-glucoside. Naringenin 7-O-beta-D-glucoside + H2O <=> Naringenin + beta-D-Glucose (R13081, EC 3.2.1.21). Catalysed by beta-glucosidase: bglX, bglS, celD, XCC2892, XCC4106.
* Tyramine <=> 4-Hydroxyphenylacetaldehyde. Tyramine + H2O + Oxygen <=> 4-Hydroxyphenylacetaldehyde + Ammonia + Hydrogen peroxide (R02382, EC 1.4.3.4). Catalysed by monoamine oxidase: XCC3278.
* (S)-4-Hydroxymandelonitrile <=> Dhurrin. Dhurrin + H2O <=> (S)-4-Hydroxymandelonitrile + beta-D-Glucose (R10035, EC 3.2.1.21). Catalysed by beta-glucosidase: bglX, bglS, celD, XCC2892, XCC4106.
* N-Acylsphingosine <=> Glucosylceramide. Glucosylceramide + H2O <=> D-Glucose + N-Acylsphingosine (R01498, EC 3.2.1.45). Catalysed by glucosylceramidase: srfJ (XCC1077).
* Reduced FMN <=> FMN. Reduced FMN + NADP+ <=> FMN + NADPH + H+ (R05706, EC 1.5.1.38). Catalysed by FMN reductase: sflA.
* Formaldehyde <=> S-(Hydroxymethyl)glutathione. Glutathione + Formaldehyde <=> S-(Hydroxymethyl)glutathione (R06982, EC 4.4.1.22). Catalysed by S-(hydroxymethyl)glutathione synthase: XCC3388.
* S-(Hydroxymethyl)glutathione <=> S-Formylglutathione. S-(Hydroxymethyl)glutathione + NAD+ <=> S-Formylglutathione + NADH + H+ (R06983, EC 1.1.1.284). Catalysed by S-(hydroxymethyl)glutathione dehydrogenase / alcohol dehydrogenase: XCC3389, adhC.
* S-Formylglutathione <=> Formate. S-Formylglutathione + H2O <=> Formate + Glutathione (R00527, EC 3.1.2.12). Catalysed by S-formylglutathione hydrolase: XCC3387.
* (GalNAc)2 (GlcA)1 (S)2 <=> DWA-2. G12336 + H2O <=> DWA-2 + N-Acetylgalactosamine 4-sulfate (R07825, EC 3.2.1.35). Catalysed by hyaluronoglucosaminidase: XCC2028.
* Molybdoenzyme molybdenum cofactor <=> Guanylyl molybdenum cofactor. Molybdoenzyme molybdenum cofactor + GTP <=> Guanylyl molybdenum cofactor + Diphosphate (R11581, EC 2.7.7.77). Catalysed by molybdenum cofactor guanylyltransferase: mobA (XCC2001).
* Molybdoenzyme molybdenum cofactor <=> Cytidylyl molybdenum cofactor. Molybdoenzyme molybdenum cofactor + CTP <=> Cytidylyl molybdenum cofactor + Diphosphate (R11582, EC 2.7.7.76). Catalysed by molybdenum cofactor cytidylyltransferase: XCC2725.
* Dopamine <=> 3,4-Dihydroxyphenylacetaldehyde. Dopamine + H2O + Oxygen <=> 3,4-Dihydroxyphenylacetaldehyde + Ammonia + Hydrogen peroxide (R04300, EC 1.4.3.4). Catalysed by monoamine oxidase: XCC3278.
* 3-Methoxytyramine <=> 3-Methoxy-4-hydroxyphenylacetaldehyde. 3-Methoxytyramine + H2O + Oxygen <=> 3-Methoxy-4-hydroxyphenylacetaldehyde + Hydrogen peroxide + Ammonia (R04890, EC 1.4.3.4). Catalysed by monoamine oxidase: XCC3278.
* Propanoate <=> Propanoyl-CoA. ATP + Propanoate + CoA <=> AMP + Diphosphate + Propanoyl-CoA (R00925, EC 6.2.1.1). Catalysed by acetyl-CoA synthetase: acs.
* D-Tagatose 6-phosphate <=> D-Tagatose 1,6-bisphosphate. D-Tagatose 6-phosphate + ATP <=> D-Tagatose 1,6-bisphosphate + ADP (R03236, EC 2.7.1.11). Catalysed by ATP-dependent phosphofructokinase / diphosphate-dependent phosphofructokinase: pfkA.
* myo-Inositol 4-phosphate <=> myo-Inositol. myo-Inositol 4-phosphate + H2O <=> myo-Inositol + Orthophosphate (R01186, EC 3.1.3.25). Catalysed by myo-inositol-1(or 4)-monophosphatase: suhB.
* N-Carbamoylputrescine <=> Putrescine. N-Carbamoylputrescine + H2O <=> Putrescine + CO2 + Ammonia (R01152, EC 3.5.1.53). Catalysed by N-carbamoylputrescine amidase: XCC2199.
* 4-Aminobutyraldehyde <=> 4-Aminobutanoate. 4-Aminobutyraldehyde + NADP+ + H2O <=> 4-Aminobutanoate + NADPH + H+ (R01986, EC 1.2.1.3). Catalysed by aldehyde dehydrogenase (NAD+): badH.
* 4-Aminobutyraldehyde <=> 4-Aminobutanoate. 4-Aminobutyraldehyde + NAD+ + H2O <=> 4-Aminobutanoate + NADH + H+ (R02549, EC 1.2.1.3). Catalysed by aldehyde dehydrogenase (NAD+): badH.
* Putrescine <=> 4-Aminobutyraldehyde. Putrescine + Pyruvate <=> 4-Aminobutyraldehyde + L-Alanine (R08714, EC 2.6.1.113). Catalysed by putrescine---pyruvate transaminase: bioA (XCC2345).
* L-Noradrenaline <=> 3,4-Dihydroxymandelaldehyde. L-Noradrenaline + H2O + Oxygen <=> 3,4-Dihydroxymandelaldehyde + Ammonia + Hydrogen peroxide (R02532, EC 1.4.3.4). Catalysed by monoamine oxidase: XCC3278.
* 3,4-Dihydroxymandelaldehyde <=> L-Adrenaline. L-Adrenaline + H2O + Oxygen <=> 3,4-Dihydroxymandelaldehyde + Methylamine + Hydrogen peroxide (R02919, EC 1.4.3.4). Catalysed by monoamine oxidase: XCC3278.
* L-Metanephrine <=> 3-Methoxy-4-hydroxyphenylglycolaldehyde. L-Metanephrine + H2O + Oxygen <=> 3-Methoxy-4-hydroxyphenylglycolaldehyde + Hydrogen peroxide + Methylamine (R04894, EC 1.4.3.4). Catalysed by monoamine oxidase: XCC3278.
* 3,4-Dihydroxymandelaldehyde <=> 3,4-Dihydroxyphenylethyleneglycol. 3,4-Dihydroxyphenylethyleneglycol + NAD+ <=> 3,4-Dihydroxymandelaldehyde + NADH + H+ (R04880, EC 1.1.1.1). Catalysed by S-(hydroxymethyl)glutathione dehydrogenase / alcohol dehydrogenase: XCC3389, adhC.
* L-Normetanephrine <=> 3-Methoxy-4-hydroxyphenylglycolaldehyde. L-Normetanephrine + H2O + Oxygen <=> 3-Methoxy-4-hydroxyphenylglycolaldehyde + Ammonia + Hydrogen peroxide (R04893, EC 1.4.3.4). Catalysed by monoamine oxidase: XCC3278.
* Creatinine <=> N-Methylhydantoin. Creatinine + H2O <=> N-Methylhydantoin + Ammonia (R02922, EC 3.5.4.21). Catalysed by cytosine/creatinine deaminase: codA.
* L-Glutamate 5-semialdehyde <=> L-Glutamate. L-Glutamate 5-semialdehyde + NAD+ + H2O <=> L-Glutamate + NADH + H+ (R00245, EC 1.2.1.88). Catalysed by RHH-type transcriptional regulator, proline utilization regulon repressor / proline dehydrogenase / delta 1-pyrroline-5-carboxylate dehydrogenase: putA.
* 3'-Phosphoadenylyl sulfate <=> Adenylyl sulfate. 3'-Phosphoadenylyl sulfate + H2O <=> Adenylyl sulfate + Orthophosphate (R00508, EC 3.1.3.7). Catalysed by 3'(2'), 5'-bisphosphate nucleotidase: cysQ (XCC2882).
* Parapyruvate <=> Pyruvate. Parapyruvate <=> 2 Pyruvate (R00008, EC 4.1.3.17). Catalysed by 4-hydroxy-4-methyl-2-oxoglutarate aldolase: fldZ (XCC4030).
* D-Galactose <=> D-Galactono-1,4-lactone. D-Galactose + NAD+ <=> D-Galactono-1,4-lactone + NADH + H+ (R01094, EC 1.1.1.48). Catalysed by D-galactose 1-dehydrogenase: dgd (XCC0744).
* D-Galactose <=> D-Galactono-1,4-lactone. D-Galactose + NADP+ <=> D-Galactono-1,4-lactone + NADPH + H+ (R01097, EC 1.1.1.48). Catalysed by D-galactose 1-dehydrogenase: dgd.
* UDP-L-arabinose <=> UDP-L-arabinofuranose (R09009, EC 5.4.99.9). Catalysed by UDP-galactopyranose mutase: rfbD.
* Arabinan <=> L-Arabinose. Arabinan + H2O <=> Arabinan + L-Arabinose (R01762, EC 3.2.1.55). Catalysed by alpha-L-arabinofuranosidase: XCC1191.
* Lactose <=> alpha-D-Glucose + D-Galactose. Lactose + H2O <=> alpha-D-Glucose + D-Galactose (R01678, EC 3.2.1.23). Catalysed by beta-galactosidase: bga (XCC1256), XCC4116.
* sn-Glycerol 3-phosphate <=> Glycerone phosphate. sn-Glycerol 3-phosphate + NAD+ <=> Glycerone phosphate + NADH + H+ (R00842, EC 1.1.1.94). Catalysed by glycerol-3-phosphate dehydrogenase (NAD(P)+): gpdA (XCC0204).
* sn-Glycerol 3-phosphate <=> Glycerone phosphate. sn-Glycerol 3-phosphate + NADP+ <=> Glycerone phosphate + NADPH + H+ (R00844, EC 1.1.1.94). Catalysed by glycerol-3-phosphate dehydrogenase (NAD(P)+): gpdA.
* sn-Glycerol 3-phosphate <=> Glycerol. ATP + Glycerol <=> ADP + sn-Glycerol 3-phosphate (R00847, EC 2.7.1.30). Catalysed by glycerol kinase: glpK (XCC0358).
* sn-Glycerol 3-phosphate <=> Glycerone phosphate. sn-Glycerol 3-phosphate + FAD <=> Glycerone phosphate + FADH2 (R00848, EC 1.1.5.3). Catalysed by glycerol-3-phosphate dehydrogenase: glpD (XCC0360).
* 1-Organyl-2-lyso-sn-glycero-3-phosphocholine <=> 1-Radyl-2-acyl-sn-glycero-3-phosphocholine. 1-Radyl-2-acyl-sn-glycero-3-phosphocholine + H2O <=> 1-Organyl-2-lyso-sn-glycero-3-phosphocholine + Carboxylate (R07387, EC 3.1.1.4). Catalysed by phospholipase A1/A2: XCC1420.
* 1,2-Diacyl-sn-glycerol <=> Phosphatidate. ATP + 1,2-Diacyl-sn-glycerol <=> ADP + Phosphatidate (R02240, EC 2.7.1.107). Catalysed by diacylglycerol kinase (ATP): dgkA (XCC0782).
* N-Acetyl-D-glucosamine 6-phosphate <=> D-Glucosamine 6-phosphate. N-Acetyl-D-glucosamine 6-phosphate + H2O <=> D-Glucosamine 6-phosphate + Acetate (R02059, EC 3.5.1.25). Catalysed by N-acetylglucosamine-6-phosphate deacetylase: nagA (XCC3410).
* 3-(Methylthio)propanoate <=> 1,2-Dihydroxy-5-(methylthio)pent-1-en-3-one. 1,2-Dihydroxy-5-(methylthio)pent-1-en-3-one + Oxygen <=> 3-(Methylthio)propanoate + Formate + CO (R07363, EC 1.13.11.53). Catalysed by 1,2-dihydroxy-3-keto-5-methylthiopentene dioxygenase: XCC1819.
* Phytic acid <=> D-myo-Inositol 1,2,4,5,6-pentakisphosphate. Phytic acid + H2O <=> D-myo-Inositol 1,2,4,5,6-pentakisphosphate + Orthophosphate (R03371, EC 3.1.3.8). Catalysed by 3-phytase: XCC2384.
* Phytic acid <=> Inositol 1,2,3,5,6-pentakisphosphate. Phytic acid + H2O <=> Inositol 1,2,3,5,6-pentakisphosphate + Orthophosphate (R03372, EC 3.1.3.26). Catalysed by 4-phytase / acid phosphatase: appA.
* Globotriaosylceramide <=> Globoside. H2O + Globoside <=> N-Acetyl-D-galactosamine + Globotriaosylceramide (R05963, EC 3.2.1.52). Catalysed by hexosaminidase: nahA.
* GM3 <=> GM2. GM2 + H2O <=> GM3 + N-Acetyl-D-galactosamine (R06004, EC 3.2.1.52). Catalysed by hexosaminidase: nahA.
* Pectate <=> D-Galacturonate. Pectate + H2O <=> D-Galacturonate + Pectate (R01982, EC 3.2.1.15). Catalysed by polygalacturonase: pglA, peh-1.
* Pectate <=> 4-(4-Deoxy-alpha-D-gluc-4-enuronosyl)-D-galacturonate. Pectate <=> 4-(4-Deoxy-alpha-D-gluc-4-enuronosyl)-D-galacturonate + Pectate (R02361, EC 4.2.2.2). Catalysed by pectate lyase: pel (XCC0644), pel (XCC0645), pelB (XCC2815).
* 5-Dehydro-4-deoxy-D-glucuronate <=> (4S)-4,6-Dihydroxy-2,5-dioxohexanoate (R04383, EC 5.3.1.17). Catalysed by 4-deoxy-L-threo-5-hexosulose-uronate ketol-isomerase: kduI (XCC0151).
* Ethanolamine <=> Acetaldehyde. Ethanolamine <=> Acetaldehyde + Ammonia (R00749, EC 4.3.1.7). Catalysed by ethanolamine ammonia-lyase large subunit: eutA (XCC2260); ethanolamine ammonia-lyase small subunit: eutC (XCC2261).
* CDP-diacylglycerol <=> Phosphatidylglycerophosphate. CDP-diacylglycerol + sn-Glycerol 3-phosphate <=> CMP + Phosphatidylglycerophosphate (R01801, EC 2.7.8.5). Catalysed by CDP-diacylglycerol---glycerol-3-phosphate 3-phosphatidyltransferase: pgsA (XCC0499), pgsA (XCC2114).
* Cardiolipin <=> Phosphatidylglycerol. 2 Phosphatidylglycerol <=> Cardiolipin + Glycerol (R07390, EC 2.7.8.-). Catalysed by cardiolipin synthase A/B: cls (XCC0014), XCC0290, cls (XCC4028), cls (XCC4176).
* Cardiolipin <=> Phosphatidylglycerol. Phosphatidylglycerol + Phosphatidylethanolamine <=> Cardiolipin + Ethanolamine (R11062, EC 2.7.8.-). Catalysed by cardiolipin synthase C: cls (XCC2706).
* D-Glucose 6-phosphate <=> D-Glucose. ATP + D-Glucose <=> ADP + D-Glucose 6-phosphate (R00299, EC 2.7.1.2). Catalysed by glucokinase: glk.
* D-Glucose 6-phosphate <=> D-Fructose 6-phosphate (R00771, EC 5.3.1.9). Catalysed by glucose-6-phosphate isomerase: pgi.
* Lactosylceramide <=> Glucosylceramide. Lactosylceramide + H2O <=> Glucosylceramide + D-Galactose (R03355, EC 3.2.1.23). Catalysed by beta-galactosidase: bga, XCC4116.
* Lactosylceramide sulfate <=> Gangliotriaosylceramide-II3 sulfate. Gangliotriaosylceramide-II3 sulfate + H2O <=> Lactosylceramide sulfate + N-Acetyl-D-galactosamine (R12963, EC 3.2.1.52). Catalysed by hexosaminidase: nahA.
* Glutathione <=> Cys-Gly. Glutathione + H2O <=> Cys-Gly + L-Glutamate (R00494, EC 3.4.19.13). Catalysed by gamma-glutamyltranspeptidase / glutathione hydrolase: ggt (XCC2388), ggt (XCC3322).
* Cys-Gly <=> Glycine + L-Cysteine. Cys-Gly + H2O <=> L-Cysteine + Glycine (R00899, EC 3.4.11.1). Catalysed by leucyl aminopeptidase: pepA (XCC0649), XCC3904.
